Pyruvate metabolism in Escherichia coli chi7122
Subsystem of AGORA2 Escherichia coli chi7122, a genome-scale metabolic model of Escherichia coli chi7122, version 2.01. It holds 34 reactions and 68 genes.

- (3S)-citramalyl-CoA(5-) <=> H2O + itaconyl-CoA(5-) in the cytosol. L-Citramalyl-CoA hydro-lyase, encoded by BN16_RS23375.
- Aminoacetaldehyde + H2O + NAD+ <=> Glycine + 2 H+ + NADH in the cytosol. aldehyde dehydrogenase (aminoacetaldehyde, nad[c]) (EC 1.2.1.3), encoded by WP_000153502.1 or WP_000115957.1 or WP_000183978.1 or WP_001075711.1. MetaNetX MNXR27865.
- (R)-Acetoin <=> (S)-Acetoin in the cytosol. (R)-Acetoin racemase, encoded by BN16_RS05090 or WP_000816280.1.
- CO2 + NADH + Succinyl-CoA => 2-Oxoglutarate + CoA + NAD+ in the cytosol. 2-Oxogluterate synthase (EC 1.2.4.2, 1.8.1.4, 2.3.1.61), encoded by BN16_RS18145 or BN16_RS18140. MetaNetX MNXR595.
- D-Glyceraldehyde + H+ + NADH <=> Glycerol + NAD+ in the cytosol. alcohol dehydrogenase (glycerol) (EC 1.1.1.1), encoded by BN16_RS14400 or BN16_RS00770 or BN16_RS04120 or BN16_RS19950 or WP_000855625.1 or BN16_RS15360 or WP_000737352.1. MetaNetX MNXR68334.
- H2O + (S)-lactaldehyde + NAD+ => 2 H+ + L-lactate + NADH in the cytosol. Lactaldehyde Dehydrogenase (EC 1.2.1.22), encoded by BN16_RS04125 or BN16_RS14660. Rhea 14280; KEGG R01446; MetaNetX MNXR101018.
- L-lactate => Acetaldehyde + Formate in the cytosol. S lactate acetaldehyde lyase formate forming, encoded by BN16_RS00120.
- Acetaldehyde + CoA + NAD+ <=> Acetyl-CoA + H+ + NADH in the cytosol. acetaldehyde dehydrogenase (acetylating) (EC 1.2.1.10), encoded by WP_000044302.1 or BN16_RS09575 or BN16_RS15360. MetaNetX MNXR353.
- Acetyl-CoA + Carboxybiotin-carboxyl-carrier protein => Holocarboxylase (biotin covalent bound to Lys residue of apoC) + Malonyl-CoA in the cytosol. Acetyl-CoA:carbon-dioxide ligase (ADP-forming) (EC 6.4.1.2), encoded by BN16_RS10385 and BN16_RS20535. MetaNetX MNXR48676.
- Acetyl-CoA + CO2 + Reduced ferredoxin <=> CoA + Oxidized ferredoxin + H+ + Pyruvate in the cytosol. Pyruvate-flavodoxin oxidoreductase (EC 1.2.7.-) (EC 1.2.7.1), encoded by BN16_RS14825. MetaNetX MNXR84837.
- 2-Oxobutanoate + H+ + Pyruvate => (S)-2-Aceto-2-hydroxybutanoate + CO2 in the cytosol. 2-aceto-2-hydroxybutanoate synthase (EC 2.2.1.6), encoded by WP_000168480.1. MetaNetX MNXR76182.
- Propanal + Pyruvate <=> 4-Hydroxy-2-oxohexanoate in the cytosol. 4-hydroxy-2-oxohexanoate pyruvate-lyase (propanal-forming), encoded by BN16_RS19820 or WP_001013496.1.
- D-lactate + NAD+ <=> H+ + NADH + Pyruvate in the cytosol. D-Lactate Dehydrogenase (EC 1.1.1.28), encoded by (WP_000097369.1 or BN16_RS11360 or BN16_RS14810) or (BN16_RS14810 or BN16_RS11360 or WP_000097369.1). Rhea 16372; KEGG R00704; MetaNetX MNXR101037.
- CoA + Pyruvate => Acetyl-CoA + Formate in the cytosol. pyruvate formate lyase (EC 2.3.1.54), encoded by (BN16_RS16870 or BN16_RS17555 or BN16_RS02415 or BN16_RS06345) or (BN16_RS02410 or BN16_RS17070 or BN16_RS17550). MetaNetX MNXR4175.
- Acetyl-CoA + phosphate <=> Acetyl phosphate + CoA in the cytosol. phosphotransacetylase (EC 2.3.1.8), encoded by WP_000086722.1 or BN16_RS10480. MetaNetX MNXR4502.
- Acetate + ATP <=> Acetyl phosphate + ADP in the cytosol. acetate kinase (EC 2.7.2.1), encoded by (WP_000095707.1 or BN16_RS06340 or BN16_RS10485) or (WP_001297162.1 or BN16_RS06340). MetaNetX MNXR390.
- Acetyl phosphate + H2O => Acetate + H+ + phosphate in the cytosol. acylphosphatase (2) (EC 3.6.1.7), encoded by BN16_RS16545. MetaNetX MNXR461.
- Acetate + Diphosphate => Acetyl phosphate + phosphate in the cytosol. Pyrophosphate:acetate phosphotransferase, encoded by WP_000855355.1 or WP_000661649.1 or BN16_RS19960 or BN16_RS19085. MetaNetX MNXR8294.
- Formate + H+ => CO2 + Hydrogen in the cytosol. Formate-hydrogen lyase (EC 1.2.1.2, 1.12.1.2), no gene assigned. MetaNetX MNXR68996.
- H2O + Pyruvate + Ubiquinone-8 => Acetate + CO2 + Ubiquinol-8 in the cytosol. pyruvate oxidase (EC 1.2.2.2), encoded by BN16_RS17220. MetaNetX MNXR55841.
- H+ + O2 + phosphate + Pyruvate => Acetyl phosphate + CO2 + Hydrogen peroxide in the cytosol. pyruvate oxidase (EC 1.2.3.3), encoded by WP_000815362.1. MetaNetX MNXR4372.
- 2 Ferricytochrome c + L-lactate => 2 Ferrocytochrome C + 2 H+ + Pyruvate in the cytosol. L-Lactate dehydrogenase, irreversible, encoded by BN16_RS04035.
- L-lactate + Ubiquinone-8 => Pyruvate + Ubiquinol-8 in the cytosol. L-Lactate dehydrogenase (ubiquinone) (EC 1.1.2.3), encoded by BN16_RS04035. MetaNetX MNXR55668.
- L-lactate + Menaquinone 8 => Menaquinol 8 + Pyruvate in the cytosol. L-Lactate dehydrogenase (menaquinone) (EC 1.1.2.3), encoded by BN16_RS04035. MetaNetX MNXR69304.
- glycolaldehyde + H+ + NADH <=> 1,2-Ethanediol + NAD+ in the cytosol. Lactaldehyde reductase (glycolaldehyde), encoded by BN16_RS08010 or WP_000013588.1. MetaNetX MNXR14888.
- L-malate + NADP+ => CO2 + NADPH + Pyruvate in the cytosol. Malic Enzyme (NADP) (EC 1.1.1.40), encoded by WP_000342642.1 or BN16_RS09540. Rhea 18256; KEGG R00216; MetaNetX MNXR101443.
- glycerone + Phosphoenolpyruvate => Dihydroxyacetone phosphate + Pyruvate in the cytosol. Dihydroxyacetone phosphotransferase (EC 2.7.1.121), encoded by BN16_RS15550 or BN16_RS15550 or BN16_RS15550 or BN16_RS15545 or BN16_RS15550 or BN16_RS15540. MetaNetX MNXR1539.
- Dihydroxyacetone phosphate => methylglyoxal + phosphate in the cytosol. Methylglyoxal Synthase (EC 4.2.3.3), encoded by WP_000424181.1 or BN16_RS16570. Rhea 17940; KEGG R01016; MetaNetX MNXR101551.
- Reduced glutathione + methylglyoxal => (R)-S-lactoylglutathionate(1-) in the cytosol. Lactoylglutathione Lyase (EC 4.4.1.5), encoded by WP_001237796.1 or BN16_RS13525. Rhea 19072; KEGG R02530; MetaNetX MNXR100355.
- H2O + (R)-S-lactoylglutathionate(1-) => Reduced glutathione + H+ + D-lactate in the cytosol. Hydroxyacylglutathione Hydrolase (EC 3.1.2.6), encoded by WP_001052721.1 or BN16_RS20430. Rhea 25248; KEGG R01736; MetaNetX MNXR100353.
- 2 Ferricytochrome c + D-lactate => 2 Ferrocytochrome C + 2 H+ + Pyruvate in the cytosol. D-Lactate dehydrogenase irreversible (EC 1.1.2.4, 1.1.2.5), encoded by BN16_RS14810 or WP_000097369.1 or BN16_RS11360. MetaNetX MNXR68632.
- D-lactate + Ubiquinone-8 => Pyruvate + Ubiquinol-8 in the cytosol. D-lactate dehydrogenase (EC 1.1.2.4), encoded by BN16_RS14810 or WP_000097369.1 or BN16_RS11360. MetaNetX MNXR69308.
- CO2 + H2O + Phosphoenolpyruvate => H+ + Oxaloacetate + phosphate in the cytosol. phosphoenolpyruvate carboxylase (EC 4.1.1.31), encoded by BN16_RS02390 or WP_001005579.1.
- Oxaloacetate + Diphosphate => CO2 + Phosphoenolpyruvate + phosphate in the cytosol. Pyrophosphate:oxaloacetate carboxy-lyase (transphosphorylating), encoded by WP_000122080.1 or BN16_RS07405. MetaNetX MNXR6073.